907262.3 (emmamglass/Gardnerella_Pangenome): Glycine, serine and threonine metabolism
Organism: Gardnerella vaginalis 41V
9 reactions and 12 genes.
The model file names no subsystems; reactions are grouped by the subsystem or pathway that their identifiers have in BiGG, VMH, KEGG or MetaCyc, so a group may be only a fragment of its pathway.
Identifiers like gvg:HMPREF0421_20456 are KEGG genes, often of other species, which seem to stand in for this genome's matching genes.

- L-Serine => NH3 + Pyruvate in the cytosol. L-Serine Ammonia-Lyase (EC 4.2.1.13, 4.3.1.17, 4.3.1.19), encoded by gvg:HMPREF0421_20456.
- L-Homoserine + NAD <=> NADH + H+ + L-Aspartate4-semialdehyde in the cytosol. Homoserine Dehydrogenase (EC 1.1.1.3), encoded by gvg:HMPREF0421_20315.
- NADPH + 4-Phospho-L-aspartate + H+ <=> NADP + L-Aspartate4-semialdehyde + Phosphate in the cytosol. Aspartate-Semialdehyde Dehydrogenase (EC 1.2.1.11), encoded by kci:CKCE_0405 or gvg:HMPREF0421_20040.
- NADP + L-Homoserine <=> NADPH + H+ + L-Aspartate4-semialdehyde in the cytosol. Homoserine Dehydrogenase (EC 1.1.1.3), encoded by gvg:HMPREF0421_20315.
- Ectoine + H2O <=> (2S)-2-acetamido-4-aminobutanoate in the cytosol. R09800 (EC 3.5.4.44), encoded by rsq:Rsph17025_3177.
- ATP + L-Homoserine => ADP + H+ + O-Phospho-L-homoserine in the cytosol. ATP:L-homoserine O-phosphotransferase (EC 2.7.1.39), encoded by gvh:HMPREF9231_1240 or gvh:HMPREF9231_1047 or gvg:HMPREF0421_20507.
- O-Phospho-L-homoserine + H2O => L-Threonine + Phosphate in the cytosol. O-Phospho-L-homoserine phospho-lyase (adding water) (EC 4.2.3.1, 4.2.99.2), encoded by gvh:HMPREF9231_0704.
- Creatine + H2O => Urea + Sarcosine in the cytosol. Creatine amidinohydrolase (EC 3.5.3.3), encoded by bph:Bphy_6284.
- ATP + L-Aspartate <=> ADP + 4-Phospho-L-aspartate in the cytosol. Aspartate Kinase (EC 2.7.2.4), encoded by gvg:HMPREF0421_20042 or blo:BL0493.

Genes: kci:CKCE_0405, gvg:HMPREF0421_20040, gvg:HMPREF0421_20456, gvg:HMPREF0421_20315, rsq:Rsph17025_3177, gvh:HMPREF9231_0704, gvh:HMPREF9231_1240, gvh:HMPREF9231_1047, gvg:HMPREF0421_20507, bph:Bphy_6284, gvg:HMPREF0421_20042, blo:BL0493